KBase model GCF_000014885.1: Vitamin B6 metabolism
Organism: Shewanella piezotolerans WP3
9 reactions and 9 genes.
The model file names no subsystems; reactions are grouped by the subsystem or pathway that their identifiers have in BiGG, VMH, KEGG or MetaCyc, so a group may be only a fragment of its pathway.

1. pyridoxine 5'-phosphate synthase, EC 2.6.99.2
   1-deoxy-D-xylulose5-phosphate + 3-Amino-2-oxopropyl phosphate → 2 H2O + Phosphate + H+ + Pyridoxine phosphate  (cytosol)
   Genes: SWP_RS16835

2. Pyridoxine 5-phosphate:oxygen oxidoreductase (deaminating), EC 1.4.3.5
   O2 + Pyridoxine phosphate → Pyridoxal phosphate + H2O2  (cytosol)
   Genes: SWP_RS13555

3. D-erythrose 4-phosphate:NAD+ oxidoreductase, EC 1.2.1.72
   H2O + NAD + D-Erythrose4-phosphate → NADH + 2 H+ + 4-Phosphoerythronate  (cytosol)
   Genes: (SWP_RS02405 and SWP_RS11400) or SWP_RS18925

4. 4-phospho-D-erythronate:NAD+ 2-oxidoreductase, EC 1.1.1.290
   NAD + 4-Phosphoerythronate ⇌ NADH + H+ + 2-Oxo-3-hydroxy-4-phosphobutanoate  (cytosol)
   Genes: SWP_RS13960

5. O-Phospho-4-hydroxy-L-threonine:2-oxoglutarate aminotransferase, EC 2.6.1.52
   2-Oxoglutarate + 4-(Phosphonooxy)-threonine ⇌ L-Glutamate + 2-Oxo-3-hydroxy-4-phosphobutanoate  (cytosol)
   Genes: SWP_RS11190

6. Pyridoxamine-5'-phosphate:oxygen oxidoreductase (deaminating), EC 1.4.3.5
   H2O + O2 + Pyridoxamine phosphate → NH3 + Pyridoxal phosphate + H2O2  (cytosol)
   Genes: SWP_RS13555

7. NAD-dependent threonine 4-phosphate dehydrogenase, EC 1.1.1.262
   NAD + 4-(Phosphonooxy)-threonine ⇌ NADH + H+ + 2-Amino-3-oxo-4-phosphonooxybutyrate  (cytosol)
   Genes: SWP_RS18225

8. O-Phospho-4-hydroxy-L-threonine phospho-lyase (adding water), EC 4.2.3.1
   H2O + 4-(Phosphonooxy)-threonine → Phosphate + 4-Hydroxy-L-threonine  (cytosol)
   Genes: SWP_RS16705

9. Pyridoxal 5-phosphate synthase
   L-Glutamine + Glyceraldehyde3-phosphate + D-Ribulose5-phosphate → 3 H2O + Phosphate + Pyridoxal phosphate + L-Glutamate + H+  (cytosol)

Genes: SWP_RS16835, SWP_RS02405, SWP_RS11400, SWP_RS18925, SWP_RS13555, SWP_RS18225, SWP_RS13960, SWP_RS16705, SWP_RS11190